Pathway: Acarbose and validamycin biosynthesis - Nostoc sp. PCC 7120
KEGG pathway ana00525
Organism: Nostoc sp. PCC 7120 (Prokaryotes > Bacteria > Cyanobacteriota > Nostoc)
Derived from the reference map by orthology, which does not show that the pathway is active here.
Class: Metabolism > Biosynthesis of other secondary metabolites

Reactions:
* D-Glucose 1-phosphate => dTDP-glucose. dTTP + D-Glucose 1-phosphate <=> Diphosphate + dTDP-glucose (R02328, EC 2.7.7.24). Catalysed by glucose-1-phosphate thymidylyltransferase: alr4491.
* dTDP-glucose => dTDP-4-oxo-6-deoxy-D-glucose. dTDP-glucose <=> dTDP-4-oxo-6-deoxy-D-glucose + H2O (R06513, EC 4.2.1.46). Catalysed by dTDP-glucose 4,6-dehydratase: rfbB (alr0038).

Compounds on the reference map, across all species:
D-Glucose 1-phosphate; dTDP-glucose; dTDP-4-amino-4,6-dideoxy-D-glucose; Acarbose; dTDP-4-oxo-6-deoxy-D-glucose; Validamycin A; 2-epi-5-epi-Valiolone; 2-epi-5-epi-Valiolone 7-phosphate; 5-epi-Valiolone 7-phosphate; 5-epi-Valiolone; 2-Keto-5-epi-valiolone; Valienone; Valienone 7-phosphate; Salbostatin; Cetoniacytone A; Validoxylamine A; alpha-D-Sedoheptulopyranose 7-phosphate; Acarbose 7IV-phosphate; 5-epi-Valiolol 7-phosphate; 1-epi-Valienol 7-phosphate; 1,7-Diphospho-1-epi-valienol; NDP-1-epi-valienol 7-phosphate; dTDP-acarviose-7-phosphate; 1-epi-Valienol 1-phosphate; NDP-1-epi-valienol; Salbostatin 6'-phosphate; Validamine 7-phosphate; Validone 7-phosphate; Validoxylamine A 7'-phosphate; 2-Amino-5-epi-valiolone; 2-Aminovalienone; Cetoniacytone B; Validamycin B; Valienol 1-phosphate; GDP-valienol; Valienol 7-phosphate

Related pathways:
* Pentose phosphate pathway; Amino sugar and nucleotide sugar metabolism
